One subsystem of Shewanella_baltica_S5_bc05__testmultiplegenomes_RAST_fbamodel_SEED_model (TheMEMOLab/SalmonMicrobialGenomeAtlas_SMGA), a genome-scale metabolic model of Shewanella baltica: 72 reactions and 58 genes.
The model file names no subsystems; reactions are grouped by the subsystem or pathway that their identifiers have in BiGG, VMH, KEGG or MetaCyc, so a group may be only a fragment of its pathway.

1. ATP:AMP phosphotransferase, EC 2.7.4.3
   ATP + AMP + H+ <=> 2 ADP  (cytosol_0)
   Genes: Shewanella_baltica_S5_bc05__testmultiplegenomes.RAST.CDS.2645

2. ATP:sulfate adenylyltransferase, EC 2.7.7.4
   ATP + Sulfate <=> PPi + APS  (cytosol_0)
   Genes: Shewanella_baltica_S5_bc05__testmultiplegenomes.RAST.CDS.3575 or Shewanella_baltica_S5_bc05__testmultiplegenomes.RAST.CDS.3574

3. ATP:adenylylsulfate 3'-phosphotransferase, EC 2.7.1.25
   ATP + APS => ADP + 3-phosphoadenylylsulfate + H+  (cytosol_0)
   Genes: Shewanella_baltica_S5_bc05__testmultiplegenomes.RAST.CDS.3572

4. XTP pyrophosphohydrolase, EC 3.6.1.-, 3.6.1.19, 3.6.1.66
   H2O + XTP => PPi + 2 H+ + XMP  (cytosol_0)
   Genes: Shewanella_baltica_S5_bc05__testmultiplegenomes.RAST.CDS.1350

5. Xanthosine-5'-phosphate:L-glutamine amido-ligase (AMP-forming), EC 6.3.5.2
   H2O + ATP + L-Glutamine + XMP => PPi + AMP + L-Glutamate + 3 H+ + GMP  (cytosol_0)
   Genes: Shewanella_baltica_S5_bc05__testmultiplegenomes.RAST.CDS.3137 or Shewanella_baltica_S5_bc05__testmultiplegenomes.RAST.CDS.3137

6. Guanosine 5'-monophosphate phosphohydrolase, EC 3.1.3.5
   H2O + GMP => Phosphate + Guanosine  (cytosol_0)
   Genes: Shewanella_baltica_S5_bc05__testmultiplegenomes.RAST.CDS.1188 or (Shewanella_baltica_S5_bc05__testmultiplegenomes.RAST.CDS.1387 or Shewanella_baltica_S5_bc05__testmultiplegenomes.RAST.CDS.2690) or (Shewanella_baltica_S5_bc05__testmultiplegenomes.RAST.CDS.1188 or Shewanella_baltica_S5_bc05__testmultiplegenomes.RAST.CDS.1935)

7. guanosine phosphate alpha D ribosyltransferase, EC 2.4.2.1, 2.4.2.15
   Phosphate + Guanosine <=> Guanine + Ribose 1-phosphate  (cytosol_0)
   Genes: (Shewanella_baltica_S5_bc05__testmultiplegenomes.RAST.CDS.1903 or Shewanella_baltica_S5_bc05__testmultiplegenomes.RAST.CDS.1092) or Shewanella_baltica_S5_bc05__testmultiplegenomes.RAST.CDS.1303

8. GMP diphosphate 5 phospho alpha D ribosyltransferase, EC 2.4.2.22, 2.4.2.7, 2.4.2.8
   PRPP + Guanine => PPi + H+ + GMP  (cytosol_0)
   Genes: Shewanella_baltica_S5_bc05__testmultiplegenomes.RAST.CDS.713 or Shewanella_baltica_S5_bc05__testmultiplegenomes.RAST.CDS.783

9. Deoxyguanosine:orthophosphate ribosyltransferase, EC 2.4.2.1, 2.4.2.4
   Phosphate + Deoxyguanosine <=> Guanine + deoxyribose-1-phosphate  (cytosol_0)
   Genes: (Shewanella_baltica_S5_bc05__testmultiplegenomes.RAST.CDS.1092 or Shewanella_baltica_S5_bc05__testmultiplegenomes.RAST.CDS.1903) or Shewanella_baltica_S5_bc05__testmultiplegenomes.RAST.CDS.1303

10. Deoxyadenosine:orthophosphate ribosyltransferase, EC 2.4.2.1
   Phosphate + Deoxyadenosine <=> Adenine + deoxyribose-1-phosphate  (cytosol_0)
   Genes: (Shewanella_baltica_S5_bc05__testmultiplegenomes.RAST.CDS.1903 or Shewanella_baltica_S5_bc05__testmultiplegenomes.RAST.CDS.1092) or Shewanella_baltica_S5_bc05__testmultiplegenomes.RAST.CDS.1303

11. AMP diphosphate phospho D ribosyltransferase, EC 2.4.2.7, 2.4.2.8
   PRPP + Adenine => PPi + AMP + H+  (cytosol_0)
   Genes: Shewanella_baltica_S5_bc05__testmultiplegenomes.RAST.CDS.2681

12. Adenosine phosphate alpha D ribosyltransferase, EC 2.4.2.1
   Phosphate + Adenosine <=> Adenine + Ribose 1-phosphate  (cytosol_0)
   Genes: (Shewanella_baltica_S5_bc05__testmultiplegenomes.RAST.CDS.1903 or Shewanella_baltica_S5_bc05__testmultiplegenomes.RAST.CDS.1092) or Shewanella_baltica_S5_bc05__testmultiplegenomes.RAST.CDS.1303

13. inosine phosphate alpha D ribosyltransferase, EC 2.4.2.1, 2.4.2.15
   Phosphate + Inosine <=> HYXN + Ribose 1-phosphate  (cytosol_0)
   Genes: (Shewanella_baltica_S5_bc05__testmultiplegenomes.RAST.CDS.1092 or Shewanella_baltica_S5_bc05__testmultiplegenomes.RAST.CDS.1903) or Shewanella_baltica_S5_bc05__testmultiplegenomes.RAST.CDS.1303

14. IMP diphosphate phospho D ribosyltransferase, EC 2.4.2.8
   PRPP + HYXN => PPi + H+ + IMP  (cytosol_0)
   Genes: Shewanella_baltica_S5_bc05__testmultiplegenomes.RAST.CDS.783 or Shewanella_baltica_S5_bc05__testmultiplegenomes.RAST.CDS.713

15. IMP:L-aspartate ligase (GDP-forming), EC 6.3.4.4
   GTP + L-Aspartate + IMP => Phosphate + GDP + 2 H+ + Adenylosuccinate  (cytosol_0)
   Genes: Shewanella_baltica_S5_bc05__testmultiplegenomes.RAST.CDS.1127 or Shewanella_baltica_S5_bc05__testmultiplegenomes.RAST.CDS.3825

16. N6 1 2 dicarboxyethylAMP AMP lyase fumarate forming, EC 4.3.2.2
   Adenylosuccinate <=> AMP + Fumarate  (cytosol_0)
   Genes: Shewanella_baltica_S5_bc05__testmultiplegenomes.RAST.CDS.2569 or Shewanella_baltica_S5_bc05__testmultiplegenomes.RAST.CDS.2569

17. 1 5 Phosphoribosyl 5 amino 4 N succinocarboxamide imidazole AMP lyase, EC 4.3.2.2
   SAICAR <=> H+ + Fumarate + AICAR  (cytosol_0)
   Genes: Shewanella_baltica_S5_bc05__testmultiplegenomes.RAST.CDS.2569

18. 1 5 Phosphoribosyl 5 amino 4 imidazolecarboxamide pyrophosphate phosphoribosyltransferase, EC 2.4.2.7
   PPi + H+ + AICAR <=> PRPP + 5-Amino-4-imidazolecarboxyamide  (cytosol_0)
   Genes: Shewanella_baltica_S5_bc05__testmultiplegenomes.RAST.CDS.2681

19. 5 phosphoribosylamine diphosphate phospho alpha D ribosyltransferase glutamate amidating, EC 2.4.2.14
   H2O + L-Glutamine + PRPP => PPi + L-Glutamate + H+ + 5-Phosphoribosylamine  (cytosol_0)
   Genes: Shewanella_baltica_S5_bc05__testmultiplegenomes.RAST.CDS.2831

20. 5-Phospho-D-ribosylamine:glycine ligase (ADP-forming), EC 6.3.4.13
   ATP + Glycine + 5-Phosphoribosylamine => ADP + Phosphate + H+ + GAR  (cytosol_0)
   Genes: Shewanella_baltica_S5_bc05__testmultiplegenomes.RAST.CDS.445

21. 10 Formyltetrahydrofolate 5 phosphoribosylglycinamide formyltransferase, EC 2.1.2.2
   10-Formyltetrahydrofolate + GAR <=> H+ + Tetrahydrofolate + N-Formyl-GAR  (cytosol_0)
   Genes: Shewanella_baltica_S5_bc05__testmultiplegenomes.RAST.CDS.1834

22. 10 Formyltetrahydrofolate 5 phosphoribosyl 5 amino 4 imidazolecarboxamide formyltransferase, EC 2.1.2.3
   10-Formyltetrahydrofolate + AICAR <=> Tetrahydrofolate + FAICAR  (cytosol_0)
   Genes: Shewanella_baltica_S5_bc05__testmultiplegenomes.RAST.CDS.446

23. IMP 1,2-hydrolase (decyclizing), EC 2.1.2.3, 3.5.4.10
   H2O + IMP <=> FAICAR  (cytosol_0)
   Genes: Shewanella_baltica_S5_bc05__testmultiplegenomes.RAST.CDS.446

24. 5 Phosphoribosylformylglycinamide L glutamine amido ligase ADP forming, EC 6.3.5.3
   H2O + ATP + L-Glutamine + N-Formyl-GAR => ADP + Phosphate + L-Glutamate + H+ + 5'-Phosphoribosylformylglycinamidine  (cytosol_0)
   Genes: Shewanella_baltica_S5_bc05__testmultiplegenomes.RAST.CDS.3133 and Shewanella_baltica_S5_bc05__testmultiplegenomes.RAST.CDS.3133

25. 2 Formamido N1 5 phosphoribosylacetamidine cyclo ligase ADP forming, EC 6.3.3.1
   ATP + 5'-Phosphoribosylformylglycinamidine => ADP + Phosphate + H+ + AIR  (cytosol_0)
   Genes: Shewanella_baltica_S5_bc05__testmultiplegenomes.RAST.CDS.1835

26. 5 amino 1 5 phospho D ribosylimidazole carbon dioxide ligase ADP forming, EC 6.3.4.18
   ATP + H2CO3 + AIR => ADP + Phosphate + H+ + 5-phosphoribosyl-5-carboxyaminoimidazole  (cytosol_0)
   Genes: Shewanella_baltica_S5_bc05__testmultiplegenomes.RAST.CDS.3394

27. 5-carboxyamino-1-(5-phospho-D-ribosyl)imidazole carboxymutase, EC 5.4.99.18
   5-phosphoribosyl-5-carboxyaminoimidazole <=> 5'-Phosphoribosyl-4-carboxy-5-aminoimidazole  (cytosol_0)
   Genes: Shewanella_baltica_S5_bc05__testmultiplegenomes.RAST.CDS.3393

28. 1 5 Phosphoribosyl 5 amino 4 carboxyimidazole L aspartate ligase ADP forming, EC 6.3.2.6
   ATP + L-Aspartate + 5'-Phosphoribosyl-4-carboxy-5-aminoimidazole => ADP + Phosphate + H+ + SAICAR  (cytosol_0)
   Genes: Shewanella_baltica_S5_bc05__testmultiplegenomes.RAST.CDS.4081

29. Inosine 5'-monophosphate phosphohydrolase, EC 3.1.3.5, 3.1.3.99
   H2O + IMP => Phosphate + Inosine  (cytosol_0)
   Genes: Shewanella_baltica_S5_bc05__testmultiplegenomes.RAST.CDS.1188 or (Shewanella_baltica_S5_bc05__testmultiplegenomes.RAST.CDS.2690 or Shewanella_baltica_S5_bc05__testmultiplegenomes.RAST.CDS.1387) or (Shewanella_baltica_S5_bc05__testmultiplegenomes.RAST.CDS.1188 or Shewanella_baltica_S5_bc05__testmultiplegenomes.RAST.CDS.1935)

30. ATP:inosine 5'-phosphotransferase, EC 2.7.1.73
   ATP + Inosine => ADP + H+ + IMP  (cytosol_0)
   Genes: Shewanella_baltica_S5_bc05__testmultiplegenomes.RAST.CDS.2643

31. IMP:NAD+ oxidoreductase, EC 1.1.1.205
   H2O + NAD + IMP <=> NADH + H+ + XMP  (cytosol_0)
   Genes: Shewanella_baltica_S5_bc05__testmultiplegenomes.RAST.CDS.3138

32. Xanthosine 5'-phosphate phosphohydrolase, EC 3.1.3.5
   H2O + XMP => Phosphate + Xanthosine  (cytosol_0)
   Genes: Shewanella_baltica_S5_bc05__testmultiplegenomes.RAST.CDS.1188 or (Shewanella_baltica_S5_bc05__testmultiplegenomes.RAST.CDS.1387 or Shewanella_baltica_S5_bc05__testmultiplegenomes.RAST.CDS.2690) or (Shewanella_baltica_S5_bc05__testmultiplegenomes.RAST.CDS.1188 or Shewanella_baltica_S5_bc05__testmultiplegenomes.RAST.CDS.1935)

33. Xanthosine:orthophosphate ribosyltransferase, EC 2.4.2.-, 2.4.2.1
   Phosphate + Xanthosine <=> XAN + Ribose 1-phosphate  (cytosol_0)
   Genes: (Shewanella_baltica_S5_bc05__testmultiplegenomes.RAST.CDS.1092 or Shewanella_baltica_S5_bc05__testmultiplegenomes.RAST.CDS.1903) or Shewanella_baltica_S5_bc05__testmultiplegenomes.RAST.CDS.1303

34. Deoxyinosine:orthophosphate ribosyltransferase, EC 2.4.2.1, 2.4.2.4
   Phosphate + Deoxyinosine <=> HYXN + deoxyribose-1-phosphate  (cytosol_0)
   Genes: (Shewanella_baltica_S5_bc05__testmultiplegenomes.RAST.CDS.1903 or Shewanella_baltica_S5_bc05__testmultiplegenomes.RAST.CDS.1092) or Shewanella_baltica_S5_bc05__testmultiplegenomes.RAST.CDS.1303

35. ATP guanosine 5 phosphotransferase, EC 2.7.1.73
   ATP + Guanosine => ADP + H+ + GMP  (cytosol_0)
   Genes: Shewanella_baltica_S5_bc05__testmultiplegenomes.RAST.CDS.2643

36. 2 Deoxyguanosine 5 triphosphate oxydized thioredoxin 2 oxidoreductase, EC 1.17.4.2
   GTP + trdrd => H2O + dGTP + trdox  (cytosol_0)
   Genes: Shewanella_baltica_S5_bc05__testmultiplegenomes.RAST.CDS.1695

37. dGTP pyruvate 2 O phosphotransferase, EC 2.7.1.40
   Pyruvate + dGTP <=> Phosphoenolpyruvate + H+ + dGDP  (cytosol_0)
   Genes: Shewanella_baltica_S5_bc05__testmultiplegenomes.RAST.CDS.2146

38. dATP pyruvate 2 O phosphotransferase, EC 2.7.1.40
   Pyruvate + dATP <=> Phosphoenolpyruvate + H+ + dADP  (cytosol_0)
   Genes: Shewanella_baltica_S5_bc05__testmultiplegenomes.RAST.CDS.2146

39. ATP dAMP phosphotransferase, EC 2.7.4.11, 2.7.4.3
   ATP + H+ + dAMP <=> ADP + dADP  (cytosol_0)
   Genes: Shewanella_baltica_S5_bc05__testmultiplegenomes.RAST.CDS.2645

40. ATP:(d)GMP phosphotransferase, EC 2.7.4.12, 2.7.4.8
   ATP + H+ + dGMP <=> ADP + dGDP  (cytosol_0)
   Genes: Shewanella_baltica_S5_bc05__testmultiplegenomes.RAST.CDS.4281

41. ATP dGDP phosphotransferase, EC 2.7.4.6
   ADP + dGTP => ATP + dGDP  (cytosol_0)
   Genes: Shewanella_baltica_S5_bc05__testmultiplegenomes.RAST.CDS.2466

42. 2 Deoxyguanosine 5 triphosphate diphosphohydrolase, EC 3.6.1.-, 3.6.1.19
   H2O + dGTP => PPi + 2 H+ + dGMP  (cytosol_0)
   Genes: Shewanella_baltica_S5_bc05__testmultiplegenomes.RAST.CDS.1181 or Shewanella_baltica_S5_bc05__testmultiplegenomes.RAST.CDS.1180

43. 2'-Deoxyguanosine 5'-monophosphate phosphohydrolase, EC 3.1.3.5
   H2O + dGMP => Phosphate + Deoxyguanosine  (cytosol_0)
   Genes: (Shewanella_baltica_S5_bc05__testmultiplegenomes.RAST.CDS.1188 or Shewanella_baltica_S5_bc05__testmultiplegenomes.RAST.CDS.1935) or Shewanella_baltica_S5_bc05__testmultiplegenomes.RAST.CDS.1188 or (Shewanella_baltica_S5_bc05__testmultiplegenomes.RAST.CDS.1387 or Shewanella_baltica_S5_bc05__testmultiplegenomes.RAST.CDS.2690)

44. rxn04457
   5-Hydroxy-2-oxo-4-ureido-2,5-dihydro-1H-imidazole-5-carboxylate => CO2 + (R)-Allantoin  (cytosol_0)
   Genes: unknown gene

45. ATP GDP phosphotransferase, EC 2.7.4.6
   ATP + GDP <=> ADP + GTP  (cytosol_0)
   Genes: Shewanella_baltica_S5_bc05__testmultiplegenomes.RAST.CDS.2466

46. Adenosine 5'-monophosphate phosphohydrolase, EC 3.1.3.5
   H2O + AMP => Phosphate + Adenosine  (cytosol_0)
   Genes: (Shewanella_baltica_S5_bc05__testmultiplegenomes.RAST.CDS.1833 or Shewanella_baltica_S5_bc05__testmultiplegenomes.RAST.CDS.1831) or Shewanella_baltica_S5_bc05__testmultiplegenomes.RAST.CDS.171 or Shewanella_baltica_S5_bc05__testmultiplegenomes.RAST.CDS.1188 or (Shewanella_baltica_S5_bc05__testmultiplegenomes.RAST.CDS.1387 or Shewanella_baltica_S5_bc05__testmultiplegenomes.RAST.CDS.2690)

47. Adenosine aminohydrolase, EC 3.5.4.4
   H2O + H+ + Adenosine => NH3 + Inosine  (cytosol_0)
   Genes: Shewanella_baltica_S5_bc05__testmultiplegenomes.RAST.CDS.4683

48. P1 P4 bis5 adenosyl tetraphosphate nucleotidebisphosphohydrolase, EC 3.6.1.41
   H2O + AppppA => 2 ADP  (cytosol_0)
   Genes: Shewanella_baltica_S5_bc05__testmultiplegenomes.RAST.CDS.3453

49. GDP phosphohydrolase, EC 3.6.1.42, 3.6.1.5, 3.6.1.6
   H2O + GDP => Phosphate + 2 H+ + GMP  (cytosol_0)
   Genes: Shewanella_baltica_S5_bc05__testmultiplegenomes.RAST.CDS.43

50. ADPribose ribophosphohydrolase, EC 3.6.1.-, 3.6.1.13, 3.6.1.21
   H2O + ADPribose => AMP + 2 H+ + ribose-5-phosphate  (cytosol_0)
   Genes: Shewanella_baltica_S5_bc05__testmultiplegenomes.RAST.CDS.3736

51. 2 Deoxyadenosine 5 diphosphate oxidized thioredoxin 2 oxidoreductase, EC 1.17.4.1
   ADP + trdrd => H2O + dADP + trdox  (cytosol_0)
   Genes: Shewanella_baltica_S5_bc05__testmultiplegenomes.RAST.CDS.2373 or Shewanella_baltica_S5_bc05__testmultiplegenomes.RAST.CDS.2372

52. ATP GTP 3 diphosphotransferase, EC 2.7.6.5
   ATP + GTP => AMP + 2 H+ + Guanosine 5'-triphosphate,3'-diphosphate  (cytosol_0)
   Genes: Shewanella_baltica_S5_bc05__testmultiplegenomes.RAST.CDS.1169 or Shewanella_baltica_S5_bc05__testmultiplegenomes.RAST.CDS.4283

53. Guanosine 3'-diphosphate 5'-triphosphate 5'-phosphohydrolase, EC 3.6.1.11, 3.6.1.40
   H2O + Guanosine 5'-triphosphate,3'-diphosphate => Phosphate + H+ + Guanosine 3',5'-bis(diphosphate)  (cytosol_0)
   Genes: Shewanella_baltica_S5_bc05__testmultiplegenomes.RAST.CDS.407

54. guanosine 3 5 bisdiphosphate 3 diphosphohydrolase, EC 3.1.7.2
   H2O + Guanosine 3',5'-bis(diphosphate) => PPi + GDP  (cytosol_0)
   Genes: Shewanella_baltica_S5_bc05__testmultiplegenomes.RAST.CDS.4283

55. ATP diphosphate lyase cyclizing 3 5 cyclic AMP forming, EC 4.6.1.1
   ATP => PPi + H+ + cAMP  (cytosol_0)
   Genes: Shewanella_baltica_S5_bc05__testmultiplegenomes.RAST.CDS.381 or Shewanella_baltica_S5_bc05__testmultiplegenomes.RAST.CDS.1219 or Shewanella_baltica_S5_bc05__testmultiplegenomes.RAST.CDS.3634

56. Adenosine 3',5'-phosphate 5'-nucleotidohydrolase, EC 3.1.4.17, 3.1.4.53
   H2O + cAMP <=> AMP + H+  (cytosol_0)
   Genes: Shewanella_baltica_S5_bc05__testmultiplegenomes.RAST.CDS.3734

57. 2',3'-Cyclic AMP 3'-nucleotidohydrolase, EC 3.1.4.16
   H2O + 2',3'-Cyclic AMP => H+ + 3'-AMP  (cytosol_0)
   Genes: Shewanella_baltica_S5_bc05__testmultiplegenomes.RAST.CDS.2733

58. 2',3'-Cyclic GMP 3'-nucleotidohydrolase, EC 3.1.4.16
   H2O + 2',3'-Cyclic GMP => H+ + Gp  (cytosol_0)
   Genes: Shewanella_baltica_S5_bc05__testmultiplegenomes.RAST.CDS.2733

59. GTP phosphohydrolase (vesicle-releasing), EC 3.6.1.15, 3.6.1.5, 3.6.5.1
   H2O + GTP => Phosphate + GDP + H+  (cytosol_0)
   Genes: Shewanella_baltica_S5_bc05__testmultiplegenomes.RAST.CDS.578

60. 2'-Deoxyadenosine 5'-monophosphate phosphohydrolase, EC 3.1.3.5
   H2O + dAMP => Phosphate + Deoxyadenosine  (cytosol_0)
   Genes: (Shewanella_baltica_S5_bc05__testmultiplegenomes.RAST.CDS.1387 or Shewanella_baltica_S5_bc05__testmultiplegenomes.RAST.CDS.2690) or Shewanella_baltica_S5_bc05__testmultiplegenomes.RAST.CDS.1188 or (Shewanella_baltica_S5_bc05__testmultiplegenomes.RAST.CDS.1935 or Shewanella_baltica_S5_bc05__testmultiplegenomes.RAST.CDS.1188)

61. Deoxyadenosine aminohydrolase, EC 3.5.4.4
   H2O + H+ + Deoxyadenosine => NH3 + Deoxyinosine  (cytosol_0)
   Genes: Shewanella_baltica_S5_bc05__testmultiplegenomes.RAST.CDS.4683

62. GTP diphosphohydrolase diphosphate forming, EC 3.6.1.19, 3.6.1.8
   H2O + GTP => PPi + 2 H+ + GMP  (cytosol_0)
   Genes: Shewanella_baltica_S5_bc05__testmultiplegenomes.RAST.CDS.1181 or Shewanella_baltica_S5_bc05__testmultiplegenomes.RAST.CDS.1180

63. 2 Deoxyguanosine 5 diphosphate oxidized thioredoxin 2 oxidoreductase, EC 1.17.4.1
   GDP + trdrd => H2O + dGDP + trdox  (cytosol_0)
   Genes: (Shewanella_baltica_S5_bc05__testmultiplegenomes.RAST.CDS.405 or Shewanella_baltica_S5_bc05__testmultiplegenomes.RAST.CDS.246) or Shewanella_baltica_S5_bc05__testmultiplegenomes.RAST.CDS.2373 or Shewanella_baltica_S5_bc05__testmultiplegenomes.RAST.CDS.2372

64. ATP diphosphohydrolase diphosphate forming, EC 3.6.1.8
   H2O + ATP => PPi + AMP + 2 H+  (cytosol_0)
   Genes: (Shewanella_baltica_S5_bc05__testmultiplegenomes.RAST.CDS.1181 or Shewanella_baltica_S5_bc05__testmultiplegenomes.RAST.CDS.1180) or Shewanella_baltica_S5_bc05__testmultiplegenomes.RAST.CDS.705

65. ATP dIDP phosphotransferase, EC 2.7.4.6
   ATP + dIDP <=> ADP + dITP  (cytosol_0)
   Genes: Shewanella_baltica_S5_bc05__testmultiplegenomes.RAST.CDS.2466

66. 2'-Deoxyinosine-5'-triphosphate pyrophosphohydrolase, EC 3.6.1.-, 3.6.1.19
   H2O + dITP => PPi + 2 H+ + dIMP  (cytosol_0)
   Genes: Shewanella_baltica_S5_bc05__testmultiplegenomes.RAST.CDS.1350

67. ATP GMP phosphotransferase, EC 2.7.4.8
   ADP + GDP => ATP + H+ + GMP  (cytosol_0)
   Genes: Shewanella_baltica_S5_bc05__testmultiplegenomes.RAST.CDS.4281

68. 2 Deoxyadenosine 5 triphosphate oxydized thioredoxin 2 oxidoreductase, EC 1.17.4.2
   ATP + trdrd => H2O + dATP + trdox  (cytosol_0)
   Genes: Shewanella_baltica_S5_bc05__testmultiplegenomes.RAST.CDS.1695

69. ATP dADP phosphotransferase, EC 2.7.4.6
   ADP + dATP => ATP + dADP  (cytosol_0)
   Genes: Shewanella_baltica_S5_bc05__testmultiplegenomes.RAST.CDS.2466

70. Inosine 5'-triphosphate pyrophosphohydrolase, EC 3.6.1.-, 3.6.1.19, 3.6.1.8
   H2O + ITP => PPi + 2 H+ + IMP  (cytosol_0)
   Genes: Shewanella_baltica_S5_bc05__testmultiplegenomes.RAST.CDS.1350

71. ATP IDP phosphotransferase, EC 2.7.4.6
   ATP + IDP <=> ADP + ITP  (cytosol_0)
   Genes: Shewanella_baltica_S5_bc05__testmultiplegenomes.RAST.CDS.2466

72. ITP phosphohydrolase, EC 3.6.1.-, 3.6.1.15, 3.6.1.5
   H2O + ITP => Phosphate + H+ + IDP  (cytosol_0)
   Genes: Shewanella_baltica_S5_bc05__testmultiplegenomes.RAST.CDS.826

Genes: Shewanella_baltica_S5_bc05__testmultiplegenomes.RAST.CDS.2645, Shewanella_baltica_S5_bc05__testmultiplegenomes.RAST.CDS.3575, Shewanella_baltica_S5_bc05__testmultiplegenomes.RAST.CDS.3574, Shewanella_baltica_S5_bc05__testmultiplegenomes.RAST.CDS.783, Shewanella_baltica_S5_bc05__testmultiplegenomes.RAST.CDS.713, Shewanella_baltica_S5_bc05__testmultiplegenomes.RAST.CDS.1092, Shewanella_baltica_S5_bc05__testmultiplegenomes.RAST.CDS.1903, Shewanella_baltica_S5_bc05__testmultiplegenomes.RAST.CDS.1303, Shewanella_baltica_S5_bc05__testmultiplegenomes.RAST.CDS.2569, Shewanella_baltica_S5_bc05__testmultiplegenomes.RAST.CDS.2681, Shewanella_baltica_S5_bc05__testmultiplegenomes.RAST.CDS.1350, Shewanella_baltica_S5_bc05__testmultiplegenomes.RAST.CDS.3734, Shewanella_baltica_S5_bc05__testmultiplegenomes.RAST.CDS.3572, Shewanella_baltica_S5_bc05__testmultiplegenomes.RAST.CDS.4283, Shewanella_baltica_S5_bc05__testmultiplegenomes.RAST.CDS.1188, Shewanella_baltica_S5_bc05__testmultiplegenomes.RAST.CDS.1387, Shewanella_baltica_S5_bc05__testmultiplegenomes.RAST.CDS.2690, Shewanella_baltica_S5_bc05__testmultiplegenomes.RAST.CDS.1935, Shewanella_baltica_S5_bc05__testmultiplegenomes.RAST.CDS.2146, Shewanella_baltica_S5_bc05__testmultiplegenomes.RAST.CDS.3137, Shewanella_baltica_S5_bc05__testmultiplegenomes.RAST.CDS.1695, Shewanella_baltica_S5_bc05__testmultiplegenomes.RAST.CDS.407, Shewanella_baltica_S5_bc05__testmultiplegenomes.RAST.CDS.2831, Shewanella_baltica_S5_bc05__testmultiplegenomes.RAST.CDS.2466, Shewanella_baltica_S5_bc05__testmultiplegenomes.RAST.CDS.1833, Shewanella_baltica_S5_bc05__testmultiplegenomes.RAST.CDS.1831, Shewanella_baltica_S5_bc05__testmultiplegenomes.RAST.CDS.171, Shewanella_baltica_S5_bc05__testmultiplegenomes.RAST.CDS.1127, Shewanella_baltica_S5_bc05__testmultiplegenomes.RAST.CDS.3825, Shewanella_baltica_S5_bc05__testmultiplegenomes.RAST.CDS.3453, Shewanella_baltica_S5_bc05__testmultiplegenomes.RAST.CDS.4281, Shewanella_baltica_S5_bc05__testmultiplegenomes.RAST.CDS.4081, Shewanella_baltica_S5_bc05__testmultiplegenomes.RAST.CDS.43, Shewanella_baltica_S5_bc05__testmultiplegenomes.RAST.CDS.446, Shewanella_baltica_S5_bc05__testmultiplegenomes.RAST.CDS.3393, Shewanella_baltica_S5_bc05__testmultiplegenomes.RAST.CDS.3736, Shewanella_baltica_S5_bc05__testmultiplegenomes.RAST.CDS.445, Shewanella_baltica_S5_bc05__testmultiplegenomes.RAST.CDS.2373, Shewanella_baltica_S5_bc05__testmultiplegenomes.RAST.CDS.2372, Shewanella_baltica_S5_bc05__testmultiplegenomes.RAST.CDS.2643, Shewanella_baltica_S5_bc05__testmultiplegenomes.RAST.CDS.1169, Shewanella_baltica_S5_bc05__testmultiplegenomes.RAST.CDS.381, Shewanella_baltica_S5_bc05__testmultiplegenomes.RAST.CDS.1219, Shewanella_baltica_S5_bc05__testmultiplegenomes.RAST.CDS.3634, Shewanella_baltica_S5_bc05__testmultiplegenomes.RAST.CDS.1835, Shewanella_baltica_S5_bc05__testmultiplegenomes.RAST.CDS.2733, Shewanella_baltica_S5_bc05__testmultiplegenomes.RAST.CDS.3138, Shewanella_baltica_S5_bc05__testmultiplegenomes.RAST.CDS.578, Shewanella_baltica_S5_bc05__testmultiplegenomes.RAST.CDS.1181, Shewanella_baltica_S5_bc05__testmultiplegenomes.RAST.CDS.1180, Shewanella_baltica_S5_bc05__testmultiplegenomes.RAST.CDS.3133, Shewanella_baltica_S5_bc05__testmultiplegenomes.RAST.CDS.826, Shewanella_baltica_S5_bc05__testmultiplegenomes.RAST.CDS.405, Shewanella_baltica_S5_bc05__testmultiplegenomes.RAST.CDS.246, Shewanella_baltica_S5_bc05__testmultiplegenomes.RAST.CDS.705, Shewanella_baltica_S5_bc05__testmultiplegenomes.RAST.CDS.3394, Shewanella_baltica_S5_bc05__testmultiplegenomes.RAST.CDS.1834, Shewanella_baltica_S5_bc05__testmultiplegenomes.RAST.CDS.4683

Subsystem: Purine metabolism